A KEGG organism pathway
Organism: Acidovorax sp. RAC01 (Prokaryotes > Bacteria > Betaproteobacteria > Acidovorax)
Genes are placed on KEGG's reference pathway by orthology. The organism may not use every step.

Genes
  BSY15_1480: exonuclease family protein [K02342; EC 2.7.7.7]
  dnaQ (BSY15_3652): DNA polymerase III, epsilon subunit [K02342; EC 2.7.7.7]
  dnaE (BSY15_3332): DNA polymerase III, alpha subunit [K02337; EC 2.7.7.7]
  dnaX (BSY15_2929): DNA polymerase III, subunit gamma and tau [K02343; EC 2.7.7.7]
  BSY15_3229: DNA polymerase III, delta subunit [K02341; EC 2.7.7.7]
  holA (BSY15_1146): DNA polymerase III, delta subunit [K02340; EC 2.7.7.7]
  BSY15_3367: DNA polymerase III chi subunit, HolC family protein [K02339; EC 2.7.7.7]
  dnaN (BSY15_1435): DNA polymerase III, beta subunit [K02338; EC 2.7.7.7]
  dnaB (BSY15_2648): replicative DNA helicase [K02314; EC 5.6.2.3]
  dnaG (BSY15_2797): DNA primase [K02316; EC 2.7.7.101]
  ssb (BSY15_1389): single-stranded DNA-binding family protein [K03111]
  BSY15_1483: RNase H family protein [K03469; EC 3.1.26.4]
  BSY15_2938: RNase H family protein [K03469; EC 3.1.26.4]
  BSY15_2896: ribonuclease HII family protein [K03470; EC 3.1.26.4]
  polA (BSY15_2546): DNA polymerase I [K02335; EC 2.7.7.7]
  ligA (BSY15_3408): DNA ligase, NAD-dependent [K01972; EC 6.5.1.2]

Name of this pathway: DNA replication - Acidovorax sp. RAC01
KEGG pathway acra03030
Class: Genetic Information Processing > Replication and repair
